AGORA2 Bacteroides vulgatus ERR1022411: Pyrimidine catabolism
Organism: Bacteroides vulgatus ERR1022411
9 reactions and 7 genes.

reaction | equation | compartment | EC | gene rule | PMID
DCMPDA: DCMP Deaminase | dCMP + H2O + H+ <-> dUMP + Ammonium | cytosol | 3.5.4.12 | ERR1022411.contigs.RAST.CDS.3648 | -
NTD1: 5-Nucleotidase (dUMP) | dUMP + H2O -> Deoxyuridine + phosphate | cytosol | 3.1.3.5, 3.1.3.89 | (ERR1022411.contigs.RAST.CDS.2778 or ERR1022411.contigs.RAST.CDS.2973 or ERR1022411.contigs.RAST.CDS.2972) or ERR1022411.contigs.RAST.CDS.1588 | -
DUTPDP: DUTP Diphosphatase | dUTP + H2O -> dUMP + H+ + Diphosphate | cytosol | 3.6.1.-, 3.6.1.23, 3.6.1.9 | ERR1022411.contigs.RAST.CDS.4213 | -
NTD2: 5-Nucleotidase (UMP) | H2O + UMP -> phosphate + Uridine | cytosol | 3.1.3.5 | ERR1022411.contigs.RAST.CDS.2973 or ERR1022411.contigs.RAST.CDS.2778 or ERR1022411.contigs.RAST.CDS.2972 | -
NTD3: 5-Nucleotidase (dCMP) | dCMP + H2O -> Deoxycytidine + phosphate | cytosol | 3.1.3.5, 3.1.3.89 | ERR1022411.contigs.RAST.CDS.2972 or ERR1022411.contigs.RAST.CDS.2973 or ERR1022411.contigs.RAST.CDS.2778 | -
DCYTD: Deoxycytidine Deaminase | Deoxycytidine + H2O + H+ -> Deoxyuridine + Ammonium | cytosol | 3.5.4.5 | ERR1022411.contigs.RAST.CDS.2617 | -
NTD4: 5-Nucleotidase (CMP) | CMP + H2O -> Cytidine + phosphate | cytosol | 3.1.3.5, 3.1.3.91 | ERR1022411.contigs.RAST.CDS.2973 or ERR1022411.contigs.RAST.CDS.2972 or ERR1022411.contigs.RAST.CDS.2778 | -
CYTD: Cytidine Deaminase | Cytidine + H2O + H+ -> Ammonium + Uridine | cytosol | 3.5.4.5 | ERR1022411.contigs.RAST.CDS.2617 | -
NTD5: 5-Nucleotidase (dTMP) | dTMP + H2O -> phosphate + Thymidine | cytosol | 3.1.3.35, 3.1.3.5, 3.1.3.89 | ERR1022411.contigs.RAST.CDS.2972 or ERR1022411.contigs.RAST.CDS.2973 or ERR1022411.contigs.RAST.CDS.2778 | -